fatty acid elongation -- saturated in an organism or community that the file does not name
Subsystem of Model Exported from COBRA Toolbox (sybirg/S12_gem), a genome-scale metabolic model of an organism or community that the file does not name. It holds 3 reactions and 9 genes.

1. NADPH-dependent beta-ketoacyl reductase;(3R)-3-hydroxyacyl-[acyl-carrier protein]:NADP+ oxidoreductase;3-oxoacyl-[ACP] reductase
   3-Oxoacyl-[acyl-carrier protein] + NADPH + H+ => NADP+ + (R)-3-Hydroxyacyl-[acyl-carrier protein]  (unknownCompartment1)
   Genes: RPPX_RS05570 or RPPX_RS06300 or RPPX_RS09655 or RPPX_RS17040 or RPPX_RS19690 or RPPX_RS24125

2. (3R)-3-hydroxyacyl-[acyl-carrier protein] dehydratase;3-hydroxyacyl-[acp] dehydratase;(R)3-hydroxyacyl-[acp]-[acyl-carrier protein]hydro-lyase (trans-Delta2-enoyl-[acyl-carrier-protein]-forming)
   (R)-3-Hydroxyacyl-[acyl-carrier protein] => trans-2,3-Dehydroacyl-[acyl-carrier protein] + H2O  (unknownCompartment1)
   Genes: RPPX_RS00990 or RPPX_RS15450

3. enoyl-[acyl-carrier-protein] reductase (NADH);2,3,4-saturated-fatty-acid-[acp] reductase;2,3,4-saturated fatty acyl-[acp]:NAD+ oxidoreductase
   NADH + H+ + trans-2,3-Dehydroacyl-[acyl-carrier protein] => NAD+ + Saturated-Fatty-Acyl-ACPs  (unknownCompartment1)
   Genes: RPPX_RS13875